One subsystem of AGORA2 Brachyspira pilosicoli B2904, a genome-scale metabolic model of Brachyspira pilosicoli B2904, version 2.01: 3 reactions and 4 genes.

reaction | equation | compartment | EC | gene rule | PMID
2-Dehydro-3-deoxy-L-arabinonate hydro-lyase | 2-Dehydro-3-deoxy-L-pentonate -> 2,5-Dioxopentanoate + Water | cytosol | 4.2.1.43 | g.24488.CDS.2348 | -
L-ascorbate 6-phosphate lactonase | L-ascorbate-6-phosphate + Water -> 3-keto-L-gulonate-6-phosphate + proton | cytosol | 3.1.1.- | g.24488.CDS.1987 or g.24488.CDS.1458 | -
galactarate dehydratase | D-Galactarate -> 5-Dehydro-4-deoxy-D-glucarate + Water | cytosol | 4.2.1.42 | g.24488.CDS.2279 | -

Genes: g.24488.CDS.2348, g.24488.CDS.1987, g.24488.CDS.1458, g.24488.CDS.2279

Subsystem: Ascorbate and aldarate metabolism